Nwino SBML fbc format (chaplenf/microBiome-v2.1): Folate biosynthesis
Organism: an organism or community that the file does not name
13 reactions and 8 genes.
The model file names no subsystems; reactions are grouped by the subsystem or pathway that their identifiers have in BiGG, VMH, KEGG or MetaCyc, so a group may be only a fragment of its pathway.

1. GTP 7,8-8,9-dihydrolase (rxn00302), EC 3.5.4.16
   H2O + GTP => Formamidopyrimidine nucleoside triphosphate  (cytosol)
   Genes: peg__SBML_DOT__2198

2. Formamidopyrimidine nucleoside triphosphate 7,8-8,9-dihydrolase (rxn03419), EC 3.5.4.16
   H2O + Formamidopyrimidine nucleoside triphosphate <=> Formate + H+ + 2,5-Diaminopyrimidine nucleoside triphosphate  (cytosol)
   Genes: peg__SBML_DOT__2198

3. GTP 7,8-8,9-dihydrolase (rxn03421), EC 3.5.4.16
   2,5-Diaminopyrimidine nucleoside triphosphate <=> 2,5-Diamino-6-(5'-triphosphoryl-3',4'-trihydroxy-2'-oxopentyl)- amino-4-oxopyrimidine  (cytosol)
   Genes: peg__SBML_DOT__2198

4. 2-Amino-4-hydroxy-6-(erythro-1,2,3-trihydroxypropyl) (rxn03174), EC 3.5.4.16
   2,5-Diamino-6-(5'-triphosphoryl-3',4'-trihydroxy-2'-oxopentyl)- amino-4-oxopyrimidine => H2O + 7,8-Dihydroneopterin 3'-triphosphate  (cytosol)
   Genes: peg__SBML_DOT__2198

5. 2-Amino-4-hydroxy-6-(erythro-1,2,3-trihydroxypropyl) (rxn03167), EC 3.1.3.1
   3 H2O + 7,8-Dihydroneopterin 3'-triphosphate => 3 Phosphate + 3 H+ + Dihydroneopterin  (cytosol)
   Genes: GAP_FILLING

6. 2-Amino-4-hydroxy-6-(D-erythro-1,2,3-trihydroxypropyl)-7,8- (rxn02504), EC 4.1.2.25
   Dihydroneopterin <=> Glycolaldehyde + 6-hydroxymethyl dihydropterin  (cytosol)
   Genes: peg__SBML_DOT__1133

7. ATP:2-amino-4-hydroxy-6-hydroxymethyl-7,8-dihydropteridine (rxn02503), EC 2.7.6.3
   ATP + 6-hydroxymethyl dihydropterin <=> AMP + 2-Amino-4-hydroxy-6-hydroxymethyl-7-8-dihydropteridinediphosphate  (cytosol)
   Genes: peg__SBML_DOT__1178

8. 2-Amino-4-hydroxy-6-hydroxymethyl-7,8-dihydropteridine- (rxn02201), EC 2.5.1.15
   ABEE + 2-Amino-4-hydroxy-6-hydroxymethyl-7-8-dihydropteridinediphosphate => PPi + Dihydropteroate  (cytosol)
   Genes: peg__SBML_DOT__1132

9. 7,8-dihydropteroate:L-glutamate ligase (ADP-forming) (rxn01603), EC 6.3.2.12, 6.3.2.17
   ATP + L-Glutamate + Dihydropteroate => ADP + Phosphate + H+ + Dihydrofolate  (cytosol)
   Genes: peg__SBML_DOT__50

10. 2-Amino-4-hydroxy-6-hydroxymethyl-7,8-dihydropteridine:4- (rxn02200), EC 2.5.1.15
   ABEE + 6-hydroxymethyl dihydropterin <=> H2O + Dihydropteroate  (cytosol)
   Genes: peg__SBML_DOT__1132

11. chorismate:L-glutamine aminotransferase (rxn01257), EC 2.6.1.85
   L-Glutamine + Chorismate <=> L-Glutamate + ADC  (cytosol)
   Genes: peg__SBML_DOT__2557 or peg__SBML_DOT__430

12. Tetrahydrofolate:L-glutamate gamma-ligase (ADP-forming) (rxn00689), EC 6.3.2.17
   ATP + L-Glutamate + Tetrahydrofolate => ADP + Phosphate + H+ + THF-L-glutamate  (cytosol)
   Genes: peg__SBML_DOT__50

13. 4-amino-4-deoxychorismate pyruvate-lyase (rxn03841), EC 4.1.3.38
   ADC => Pyruvate + H+ + ABEE  (cytosol)
   Genes: GAP_FILLING

Genes: GAP_FILLING, peg__SBML_DOT__50, peg__SBML_DOT__1178, peg__SBML_DOT__2198, peg__SBML_DOT__1132, peg__SBML_DOT__1133, peg__SBML_DOT__2557, peg__SBML_DOT__430